One subsystem of 29391.22 (emmamglass/PATHGENN), a genome-scale metabolic model of Gemella morbillorum: 19 reactions and 18 genes.
The model file names no subsystems; reactions are grouped by the subsystem or pathway that their identifiers have in BiGG, VMH, KEGG or MetaCyc, so a group may be only a fragment of its pathway.
Identifiers like ded:DHBDCA_p2675 are KEGG genes, often of other species, which seem to stand in for this genome's matching genes.

reaction | equation | compartment | EC | gene rule | PMID
rxn07474 | UDP-L-Ara4O + L-Glutamate ⇌ UDP-L-Ara4N + 2-Oxoglutarate | cytosol | 2.6.1.87, 2.6.1.92 | ded:DHBDCA_p2675 | -
Protein-N(pai)-phosphohistidine:sugar N(pai)-phosphotransferase | N-Acetylmuramate + Protein N-pros-phosphohistidine ⇌ 2-acetamido-3-O-[(1R)-1-carboxylatoethyl]-2-deoxy-6-O-phosphonato-beta-D-glucopyranose + Protein histidine | cytosol | 2.7.1.69 | gmo:NCTC11323_00583 | -
UDP-N-acetylmuramate:NADP+ oxidoreductase | NADP + UDP-MurNAc ⇌ UDP-N-acetylglucosamine enolpyruvate + NADPH + H+ | cytosol | 1.1.1.158, 1.3.1.98 | gmo:NCTC11323_00603 | -
UDP-N-acetylmuramate:NADP+ oxidoreductase | UDP-MurNAc + NAD ⇌ NADH + H+ + UDP-N-acetylglucosamine enolpyruvate | cytosol | 1.1.1.158, 1.3.1.98 | gmo:NCTC11323_00603 | -
N-Acetylneuraminate pyruvate-lyase (N-acetyl-D-mannosamine-forming) | 5-acetamido-3,5-dideoxy-D-glycero-beta-D-galacto-non-2-ulopyranosonate ⇌ N-Acetyl-D-mannosamine + Pyruvate | cytosol | 4.1.3.3 | gmo:NCTC11323_01670 | -
chitobiose N-acetylglucosaminohydrolase | Chitobiose + H2O ⇌ 2 N-Acetyl-beta-D-glucosamine | cytosol | 3.2.1.52 | vig:BKP57_05100 or sgw:D7D53_08765 or abra:BN85314460 | -
CDP-4-dehydro-3,6-dideoxy-D-glucose:NAD+ 3-oxydoreductase | CDP-4-dehydro-3,6-dideoxy-D-glucose + H2O + NAD ⇌ CDP-4-dehydro-6-deoxy-D-glucose + NADH + H+ | cytosol | 1.17.1.1 | lfe:LAF_1034 | -
CDP-4-dehydro-3,6-dideoxy-D-glucose:NADP+ 3-oxydoreductase | H2O + NADP + CDP-4-dehydro-3,6-dideoxy-D-glucose ⇌ NADPH + H+ + CDP-4-dehydro-6-deoxy-D-glucose | cytosol | 1.17.1.1 | lfe:LAF_1034 | -
Udp-4-Deoxy-4-Formamido-L-Arabinose:Undecaprenyl-Phosphate 4-Deoxy-4-Formamido-L-Arabinosyltransferase | UDP-L-Ara4FN + H+ + Undecaprenylphosphate ⇌ Undecaprenyl phosphate alpha-L-Ara4FN + UDP | cytosol | 2.4.2.-, 2.7.8.30 | pnu:Pnuc_0433 | -
N-Acetyl-D-glucosamine 6-phosphate 2-epimerase | N-Acetyl-D-glucosamine 6-phosphate ⇌ N-Acetylmannosamine 6-phosphate | cytosol | 5.1.3.9 | gmo:NCTC11323_01464 | -
Udp-N-Acetylglucosamine Diphosphorylase | N-Acetyl-D-glucosamine1-phosphate + UTP ⇌ UDP-N-acetylglucosamine + PPi | cytosol | 2.7.7.23 | gmo:NCTC11323_00444 | -
Udp-N-Acetylglucosamine Hydro-Lyase (Inverting; Udp-2-Acetamido-2,6-Dideoxy-Beta-L-Arabino-Hexos-4-Ulose-Forming) | UDP-N-acetylglucosamine → UDP-2-acetamido-2,6-dideoxy-beta-L-arabino-4-hexulose + H2O | cytosol | 4.2.1.115 | bmq:BMQ_pBM60010 | -
Phosphoenolpyruvate:Udp-N-Acetyl-D-Glucosamine 1-Carboxyvinyl-Transferase | UDP-N-acetylglucosamine + Phosphoenolpyruvate → UDP-N-acetylglucosamine enolpyruvate + Phosphate | cytosol | 2.5.1.7 | gmo:NCTC11323_01423 | -
UDP-N-acetyl-D-glucosamine 2-epimerase | UDP-N-acetylglucosamine ⇌ UDP-N-acetyl-D-mannosamine | cytosol | 5.1.3.14 | - | -
Glucosamine-1-Phosphate N-Acetyltransferase | D-Glucosamine1-phosphate + Acetyl-CoA → CoA + H+ + N-Acetyl-D-glucosamine1-phosphate | cytosol | 2.3.1.157 | gmo:NCTC11323_00444 | -
Phosphoglucosamine Mutase | D-Glucosamine phosphate ⇌ D-Glucosamine1-phosphate | cytosol | 5.4.2.10 | gmo:NCTC11323_00441 | -
D-Glucosamine-6-Phosphate Aminohydrolase (Ketol Isomerizing) | H2O + D-Glucosamine phosphate ⇌ NH3 + 6-O-phosphonato-beta-D-fructofuranose | cytosol | 3.5.99.6 | gmo:NCTC11323_00013 or gsa:FOC50_01900 | -
N-Acetyl-D-glucosamine-6-phosphate amidohydrolase | H2O + N-Acetyl-D-glucosamine 6-phosphate ⇌ Acetate + D-Glucosamine phosphate | cytosol | 3.5.1.25 | gmo:NCTC11323_00014 | -
Glucosamine-Phosphate N-Acetyltransferase | Acetyl-CoA + D-Glucosamine phosphate → CoA + H+ + N-Acetyl-D-glucosamine 6-phosphate | cytosol | 2.3.1.4 | nic:DSQ20_03005 | -

Subsystem: Amino sugar and nucleotide sugar metabolism